One subsystem of EMBL GEMs Mogibacterium timidum ATCC 33093, a genome-scale metabolic model of Mogibacterium timidum ATCC 33093: 15 reactions and 6 genes.
The model file names no subsystems; reactions are grouped by the subsystem or pathway that their identifiers have in BiGG, VMH, KEGG or MetaCyc, so a group may be only a fragment of its pathway.

1. Homoserine O trans acetylase, EC 2.3.1.31
   Acetyl-CoA + L-Homoserine ⇌ Coenzyme A + O Acetyl L homoserine  (cytosol)
   Genes: metA [WP_036380718_1]

2. O acetylhomoserine  thiol  lyase, EC 2.5.1.49
   Hydrogen sulfide + O Acetyl L homoserine → Acetate + H+ + L-Homocysteine  (cytosol)
   Genes: HMPREF0581_RS05480 [WP_036381151_1]

3. Homocysteine S-methyltransferase, EC 2.1.1.10
   S-Adenosyl-L-methionine + L-Homocysteine → S-Adenosyl-L-homocysteine + H+ + L-Methionine  (cytosol)

4. S-adenosylhomocysteine nucleosidase, EC 3.2.2.9
   S-Adenosyl-L-homocysteine + H2O → Adenine + S-Ribosyl-L-homocysteine  (cytosol)
   Genes: HMPREF0581_RS07215 [WP_051426971_1]

5. S-ribosylhomocysteine cleavage enzyme, EC 4.4.1.21
   S-Ribosyl-L-homocysteine → 4,5-dihydroxy-2,3-pentanedione + L-Homocysteine  (cytosol)
   Genes: WP_036381883.1

6. 4,5-dihydroxy-2,3-pentanedione cyclization (spontaneous)
   4,5-dihydroxy-2,3-pentanedione → H2O + 4-hydroxy-5-methyl-3(2H)-furanone  (cytosol)
   Genes: none (spontaneous)

7. METS, EC 2.1.1.13
   5-Methyltetrahydrofolate + L-Homocysteine → L-Methionine + 5,6,7,8-Tetrahydrofolate  (cytosol)

8. Methionine adenosyltransferase, EC 2.5.1.6
   ATP + H2O + L-Methionine → S-Adenosyl-L-methionine + Phosphate + Diphosphate  (cytosol)
   Genes: metK [WP_036382149_1]

9. Cytosine 5 methyltransferase, EC 2.1.1.37
   S-Adenosyl-L-methionine + Cytosine ⇌ S-Adenosyl-L-homocysteine + H+ + 5-Methylcytosine  (cytosol)

10. Methionine oxidation (spontaneous)
   Hydrogen peroxide + L-Methionine → H2O + L-Methionine Sulfoxide  (cytosol)
   Genes: none (spontaneous)

11. L-methionine-S-oxide reductase, EC 1.8.4.14
   L-Methionine Sulfoxide + Reduced thioredoxin → H2O + L-Methionine + Oxidized thioredoxin  (cytosol)
   Genes: msrB [WP_036379989_1]

12. Methionine oxidation 2 (spontaneous)
   Hydrogen peroxide + L-Methionine → H2O + L-methionine-R-sulfoxide  (cytosol)
   Genes: none (spontaneous)

13. L-methionine-R-sulfoxide reductase, EC 1.8.4.14
   L-methionine-R-sulfoxide + Reduced thioredoxin → H2O + L-Methionine + Oxidized thioredoxin  (cytosol)
   Genes: msrB [WP_036379989_1]

14. Homoserine O-succinyltransferase, EC 2.3.1.46
   L-Homoserine + Succinyl-CoA → Coenzyme A + O-Succinyl-L-homoserine  (cytosol)
   Genes: metA [WP_036380718_1]

15. O succinylhomoserine lyase  elimination   reversible, EC 4.2.99.9
   H2O + O-Succinyl-L-homoserine → 2-Oxobutanoate + H+ + Ammonium + Succinate  (cytosol)

Subsystem: Methionine Metabolism